One subsystem of Path2Models BMID000000141458, a genome-scale metabolic model of Campylobacter jejuni subsp. doylei (strain ATCC BAA-1458 / RM4099 / 269.97): 42 reactions and 13 genes.
The model assigns no subsystems; reactions are grouped by the KEGG pathway of their KEGG reaction, so a group may be only a fragment of its pathway. Arrows are two-way because the pipeline did not curate directions.

- H(+) + NADH(2-) + (2E)-Octadecenoyl-[acp] <=> Octadecanoyl-[acyl-carrier protein] + NAD(+) in the intracellular. R07765 (EC 1.3.1.93), encoded by JJD26997_1734.
- H(+) + NADH(2-) + trans-Hexadec-2-enoyl-[acp] <=> NAD(+) + palmitoyl-[acyl-carrier protein] in the intracellular. Hexadecanoyl-[acyl-carrier protein]:malonyl-CoA C-acyltransferase(decarboxylating, oxoacyl- and enoyl-reducing) (EC 1.3.1.9, 2.3.1.86), encoded by JJD26997_1734.
- CO(2) + 3-Oxostearoyl-[acp] + holo-[acyl-carrier protein] <=> carboxyacetyl-[acyl-carrier protein] + palmitoyl-[acyl-carrier protein] in the intracellular. R07762 (EC 2.3.1.179, 2.3.1.199, 2.3.1.41), encoded by JJD26997_1495.
- H(+) + trans-Hexadec-2-enoyl-[acp] + NADPH <=> NADP(+) + palmitoyl-[acyl-carrier protein] in the intracellular. Hexadecanoyl-[acyl-carrier protein:malonyl-CoA C-acyltransferase(decarboxylating, oxoacyl- and enoyl-reducing and thioester-hydrolysing) (EC 1.3.1.10, 2.3.1.85), encoded by JJD26997_1734.
- H(+) + 3-Oxostearoyl-[acp] + NADPH <=> 3-Hydroxyoctadecanoyl-[acp] + NADP(+) in the intracellular. R07763 (EC 1.1.1.100), encoded by JJD26997_1425 or JJD26997_1449 or JJD26997_1509.
- H2O + (2E)-Octadecenoyl-[acp] <=> 3-Hydroxyoctadecanoyl-[acp] in the intracellular. R07764 (EC 4.2.1.134), encoded by JJD26997_1697.
- H(+) + 3-oxopalmitoyl-[acyl-carrier protein] + NADPH <=> (3R)-3-Hydroxypalmitoyl-[acyl-carrier protein] + NADP(+) in the intracellular. (3R)-3-Hydroxypalmitoyl-[acyl-carrier-protein]:NADP+ oxidoreductase (EC 1.1.1.100, 2.3.1.85, 2.3.1.86), encoded by JJD26997_1425 or JJD26997_1449 or JJD26997_1509.
- H2O + trans-Hexadec-2-enoyl-[acp] <=> (3R)-3-Hydroxypalmitoyl-[acyl-carrier protein] in the intracellular. (3R)-3-Hydroxypalmitoyl-[acyl-carrier-protein] hydro-lyase (EC 2.3.1.85, 2.3.1.86, 4.2.1.59, 4.2.1.61), encoded by JJD26997_1697.
- H(+) + 3-Oxotetradecanoyl-[acp] + NADPH <=> (3R)-3-Hydroxytetradecanoyl-[acyl-carrier protein] + NADP(+) in the intracellular. (3R)-3-Hydroxytetradecanoyl-[acyl-carrier-protein]:NADP+ oxidoreductase (EC 1.1.1.100, 2.3.1.85, 2.3.1.86), encoded by JJD26997_1425 or JJD26997_1449 or JJD26997_1509.
- H2O + trans-Tetradec-2-enoyl-[acp] <=> (3R)-3-Hydroxytetradecanoyl-[acyl-carrier protein] in the intracellular. (3R)-3-Hydroxypalmitoyl-[acyl-carrier-protein] hydro-lyase (EC 2.3.1.85, 2.3.1.86, 4.2.1.59, 4.2.1.61), encoded by JJD26997_1697.
- H(+) + 3-Oxododecanoyl-[acp] + NADPH <=> (R)-3-Hydroxydodecanoyl-[acp] + NADP(+) in the intracellular. (3R)-3-Hydroxydodecanoyl-[acyl-carrier-protein]:NADP+ oxidoreductase (EC 1.1.1.100, 2.3.1.85, 2.3.1.86), encoded by JJD26997_1425 or JJD26997_1449 or JJD26997_1509.
- H2O + trans-Dodec-2-enoyl-[acp] <=> (R)-3-Hydroxydodecanoyl-[acp] in the intracellular. (3R)-3-Hydroxybutanoyl-[acyl-carrier-protein] hydro-lyase (EC 2.3.1.85, 2.3.1.86, 4.2.1.58, 4.2.1.59, 4.2.1.60, 4.2.1.61), encoded by JJD26997_1697.
- H(+) + 3-Oxodecanoyl-[acp] + NADPH <=> (3R)-3-Hydroxydecanoyl-[acyl-carrier protein] + NADP(+) in the intracellular. (3R)-3-Hydroxydecanoyl-[acyl-carrier-protein]:NADP+ oxidoreductase (EC 1.1.1.100, 2.3.1.85, 2.3.1.86), encoded by JJD26997_1425 or JJD26997_1449 or JJD26997_1509.
- H2O + trans-Dec-2-enoyl-[acp] <=> (3R)-3-Hydroxydecanoyl-[acyl-carrier protein] in the intracellular. (3R)-3-Hydroxybutanoyl-[acyl-carrier-protein] hydro-lyase (EC 2.3.1.85, 2.3.1.86, 4.2.1.58, 4.2.1.59, 4.2.1.60, 4.2.1.61), encoded by JJD26997_1697.
- H(+) + 3-Oxooctanoyl-[acp] + NADPH <=> (3R)-3-Hydroxyoctanoyl-[acyl-carrier protein] + NADP(+) in the intracellular. (3R)-3-Hydroxyoctanoyl-[acyl-carrier-protein]:NADP+ oxidoreductase (EC 1.1.1.100, 2.3.1.85, 2.3.1.86), encoded by JJD26997_1425 or JJD26997_1449 or JJD26997_1509.
- H2O + trans-Oct-2-enoyl-[acp] <=> (3R)-3-Hydroxyoctanoyl-[acyl-carrier protein] in the intracellular. (3R)-3-Hydroxybutanoyl-[acyl-carrier-protein] hydro-lyase (EC 2.3.1.85, 2.3.1.86, 4.2.1.58, 4.2.1.59, 4.2.1.61), encoded by JJD26997_1697.
- H(+) + 3-Oxohexanoyl-[acp] + NADPH <=> (R)-3-Hydroxyhexanoyl-[acp] + NADP(+) in the intracellular. (3R)-3-Hydroxyhexanoyl-[acyl-carrier-protein]:NADP+ oxidoreductase (EC 1.1.1.100, 2.3.1.85, 2.3.1.86), encoded by JJD26997_1425 or JJD26997_1449 or JJD26997_1509.
- H2O + trans-Hex-2-enoyl-[acp] <=> (R)-3-Hydroxyhexanoyl-[acp] in the intracellular. (3R)-3-Hydroxybutanoyl-[acyl-carrier-protein] hydro-lyase (EC 2.3.1.85, 2.3.1.86, 4.2.1.58, 4.2.1.59), encoded by JJD26997_1697.
- H(+) + acetoacetyl-[acyl-carrier protein] + NADPH <=> NADP(+) + (3R)-3-Hydroxybutanoyl-[acyl-carrier protein] in the intracellular. (3R)-3-Hydroxybutanoyl-[acyl-carrier protein]:NADP+ oxidoreductase (EC 1.1.1.100, 2.3.1.85, 2.3.1.86), encoded by JJD26997_1425 or JJD26997_1449 or JJD26997_1509.
- H2O + But-2-enoyl-[acyl-carrier protein] <=> (3R)-3-Hydroxybutanoyl-[acyl-carrier protein] in the intracellular. (3R)-3-Hydroxybutanoyl-[acyl-carrier-protein] hydro-lyase (EC 4.2.1.58, 4.2.1.59), encoded by JJD26997_1697.
- H(+) + trans-Tetradec-2-enoyl-[acp] + NADPH <=> NADP(+) + myristoyl-[acyl-carrier protein] in the intracellular. Tetradecanoyl-[acyl-carrier protein]:malonyl-CoA C-acyltransferase(decarboxylating, oxoacyl- and enoyl-reducing and thioester-hydrolysing) (EC 1.3.1.10, 2.3.1.85), encoded by JJD26997_1734.
- CO(2) + 3-oxopalmitoyl-[acyl-carrier protein] + holo-[acyl-carrier protein] <=> carboxyacetyl-[acyl-carrier protein] + myristoyl-[acyl-carrier protein] in the intracellular. Tetradecanoyl-[acyl-carrier protein]:malonyl-[acyl-carrier-protein] C-acyltransferase (decarboxylating) (EC 2.3.1.179, 2.3.1.180, 2.3.1.41, 2.3.1.85, 2.3.1.86), encoded by JJD26997_1495.
- acetyl-[acyl-carrier protein] + carboxyacetyl-[acyl-carrier protein] <=> acetoacetyl-[acyl-carrier protein] + CO(2) + holo-[acyl-carrier protein] in the intracellular. Acyl-[acyl-carrier-protein]:malonyl-[acyl-carrier-protein] C-acyltransferase (decarboxylating) (EC 2.3.1.179, 2.3.1.180, 2.3.1.41, 2.3.1.85, 2.3.1.86), encoded by JJD26997_0420 or JJD26997_1630 or JJD26997_1495.
- CoA + acetyl-[acyl-carrier protein] <=> acetyl-CoA(4-) + holo-[acyl-carrier protein] in the intracellular. acetyl-CoA:[acyl-carrier-protein] S-acetyltransferase (EC 2.3.1.179, 2.3.1.180, 2.3.1.38, 2.3.1.41, 2.3.1.85, 2.3.1.86), encoded by JJD26997_0420 or JJD26997_1630.
- CO(2) + 3-Oxotetradecanoyl-[acp] + holo-[acyl-carrier protein] <=> carboxyacetyl-[acyl-carrier protein] + a dodecanoyl-[acp] in the intracellular. dodecanoyl-[acyl-carrier-protein]:malonyl-[acyl-carrier-protein] C-acyltransferase (decarboxylating) (EC 2.3.1.179, 2.3.1.180, 2.3.1.41, 2.3.1.85, 2.3.1.86), encoded by JJD26997_1495.
- H(+) + NADH(2-) + trans-Dodec-2-enoyl-[acp] <=> a dodecanoyl-[acp] + NAD(+) in the intracellular. Dodecanoyl-[acyl-carrier protein]:malonyl-CoA C-acyltransferase(decarboxylating, oxoacyl- and enoyl-reducing) (EC 1.3.1.9, 2.3.1.86), encoded by JJD26997_1734.
- H(+) + trans-Dodec-2-enoyl-[acp] + NADPH <=> NADP(+) + a dodecanoyl-[acp] in the intracellular. Dodecanoyl-[acyl-carrier protein]: malonyl-CoA C-acyltransferase(decarboxylating, oxoacyl- and enoyl-reducing and thioester-hydrolysing) (EC 1.3.1.10, 2.3.1.85), encoded by JJD26997_1734.
- H(+) + trans-Dec-2-enoyl-[acp] + NADPH <=> decanoyl-[acyl-carrier protein] + NADP(+) in the intracellular. Decanoyl-[acyl-carrier protein]:malonyl-CoA C-acyltransferase(decarboxylating, oxoacyl- and enoyl-reducing and thioester-hydrolysing) (EC 1.3.1.10, 2.3.1.85), encoded by JJD26997_1734.
- CO(2) + 3-Oxododecanoyl-[acp] + holo-[acyl-carrier protein] <=> decanoyl-[acyl-carrier protein] + carboxyacetyl-[acyl-carrier protein] in the intracellular. Decanoyl-[acyl-carrier protein]:malonyl-[acyl-carrier-protein] C-acyltransferase (decarboxylating) (EC 2.3.1.179, 2.3.1.180, 2.3.1.41, 2.3.1.85, 2.3.1.86), encoded by JJD26997_1495.
- H(+) + NADH(2-) + trans-Dec-2-enoyl-[acp] <=> decanoyl-[acyl-carrier protein] + NAD(+) in the intracellular. Decanoyl-[acyl-carrier protein]:malonyl-CoA C-acyltransferase(decarboxylating, oxoacyl- and enoyl-reducing) (EC 1.3.1.9, 2.3.1.86), encoded by JJD26997_1734.
- H(+) + NADH(2-) + trans-Tetradec-2-enoyl-[acp] <=> myristoyl-[acyl-carrier protein] + NAD(+) in the intracellular. Tetradecanoyl-[acyl-carrier protein]:malonyl-CoA C-acyltransferase(decarboxylating, oxoacyl- and enoyl-reducing) (EC 1.3.1.9, 2.3.1.86), encoded by JJD26997_1734.
- H(+) + NADH(2-) + trans-Oct-2-enoyl-[acp] <=> NAD(+) + octanoyl-[acyl-carrier protein] in the intracellular. Octanoyl-[acyl-carrier protein]:malonyl-CoA C-acyltransferase(decarboxylating, oxoacyl- and enoyl-reducing) (EC 1.3.1.9, 2.3.1.86), encoded by JJD26997_1734.
- H(+) + NADH(2-) + trans-Hex-2-enoyl-[acp] <=> Hexanoyl-[acp] + NAD(+) in the intracellular. Hexanoyl-[acyl-carrier protein]:malonyl-CoA C-acyltransferase(decarboxylating, oxoacyl- and enoyl-reducing) (EC 1.3.1.9, 2.3.1.86), encoded by JJD26997_1734.
- CO(2) + 3-Oxooctanoyl-[acp] + holo-[acyl-carrier protein] <=> carboxyacetyl-[acyl-carrier protein] + Hexanoyl-[acp] in the intracellular. hexanoyl-[acyl-carrier protein]:malonyl-[acyl-carrier-protein] C-acyltransferase (decarboxylating) (EC 2.3.1.179, 2.3.1.180, 2.3.1.41, 2.3.1.85, 2.3.1.86), encoded by JJD26997_1495.
- H(+) + trans-Hex-2-enoyl-[acp] + NADPH <=> Hexanoyl-[acp] + NADP(+) in the intracellular. Hexanoyl-[acyl-carrier protein]:oxoacyl- and enoyl-reducing and thioester-hydrolysing) (EC 1.3.1.10, 2.3.1.85), encoded by JJD26997_1734.
- H(+) + trans-Oct-2-enoyl-[acp] + NADPH <=> NADP(+) + octanoyl-[acyl-carrier protein] in the intracellular. Octanoyl-[acyl-carrier protein]:malonyl-CoA C-acyltransferase(decarboxylating, oxoacyl- and enoyl-reducing and thioester-hydrolysing) (EC 1.3.1.10, 2.3.1.85), encoded by JJD26997_1734.
- H(+) + But-2-enoyl-[acyl-carrier protein] + NADPH <=> Butyryl-[acp] + NADP(+) in the intracellular. Butyryl-[acyl-carrier protein]:malonyl-CoA C-acyltransferase(decarboxylating, oxoacyl- and enoyl-reducing and thioester-hydrolysing) (EC 1.3.1.10), encoded by JJD26997_1734.
- CO(2) + 3-Oxohexanoyl-[acp] + holo-[acyl-carrier protein] <=> carboxyacetyl-[acyl-carrier protein] + Butyryl-[acp] in the intracellular. butyryl-[acyl-carrier protein]:malonyl-[acyl-carrier-protein] C-acyltransferase (decarboxylating) (EC 2.3.1.179, 2.3.1.180, 2.3.1.41, 2.3.1.85, 2.3.1.86), encoded by JJD26997_1495.
- H(+) + NADH(2-) + But-2-enoyl-[acyl-carrier protein] <=> Butyryl-[acp] + NAD(+) in the intracellular. Butyryl-[acyl-carrier protein]:malonyl-CoA C-acyltransferase(decarboxylating, oxoacyl- and enoyl-reducing) (EC 1.3.1.9, 2.3.1.86), encoded by JJD26997_1734.
- CO(2) + 3-Oxodecanoyl-[acp] + holo-[acyl-carrier protein] <=> carboxyacetyl-[acyl-carrier protein] + octanoyl-[acyl-carrier protein] in the intracellular. Octanoyl-[acyl-carrier protein]:malonyl-[acyl-carrier-protein] C-acyltransferase (decarboxylating) (EC 2.3.1.179, 2.3.1.180, 2.3.1.41, 2.3.1.85, 2.3.1.86), encoded by JJD26997_1495.
- CoA + carboxyacetyl-[acyl-carrier protein] <=> malonyl-CoA(5-) + holo-[acyl-carrier protein] in the intracellular. Malonyl-CoA:[acyl-carrier-protein] S-malonyltransferase (EC 2.3.1.0, 2.3.1.39, 2.3.1.85, 2.3.1.86), encoded by JJD26997_0123.
- H(+) + malonyl-CoA(5-) + ADP + phosphate <=> acetyl-CoA(4-) + ATP + bicarbonate in the intracellular. Acetyl-CoA:carbon-dioxide ligase (ADP-forming) (EC 6.4.1.2), encoded by JJD26997_0140 or JJD26997_0431 or JJD26997_0432 or JJD26997_1494.

Subsystem: Fatty acid biosynthesis